De Novo Triacylglycerol Biosynthesis TG(i-22:0/17:0/i-14:0) (SMP0107867, PW108908)

Organism: Rattus norvegicus
Category: Metabolic

Summary:
A triglyceride (TG, triacylglycerol, TAG, or triacylglyceride) is an ester derived from glycerol and three fatty acids. Triglycerides are the main constituents of body fat in humans and other animals, as well as vegetable fat. They are also present in the blood to enable the bidirectional transference of adipose fat and blood glucose from the liver, and are a major component of human skin oils (Wikipedia). De novo biosynthesis of triglycerides is also known as the phosphatidic acid pathway, and it is mainly associated with the liver and adipose tissue. All membrane-localized enzymes are coloured dark green in the image. First, dihydroxyacetone phosphate (or glycerone phosphate) from glycolysis is used by the cytosolic enzyme glycerol-3-phosphate dehydrogenase [NAD(+)] to synthesize sn-glycerol 3-phosphate. Second, the mitochondrial outer membrane enzyme glycerol-3-phosphate acyltransferase esterifies an acyl-group to the sn-1 position of sn-glycerol 3-phosphate to form 1-acyl-sn-glycerol 3-phosphate (lysophosphatidic acid or LPA). The next three steps are localized to the endoplasmic reticulum membrane. The enzyme 1-acyl-sn-glycerol-3-phosphate acyltransferase converts LPA into phosphatidic acid (1,2-diacyl-sn-glycerol 3-phosphate) by esterifying an acyl-group to the sn-2 position of the glycerol backbone. Next, magnesium-dependent phosphatidate phosphatase catalyzes the conversion of phosphatidic acid into diacylglycerol. Last, the enzyme diacylglycerol O-acyltransferase synthesizes triacylglycerol from diacylglycerol and a fatty acyl-CoA.

Reactions and transport:
1. NADH + Dihydroxyacetone phosphate + Hydrogen Ion => NAD + Glycerol 3-phosphate; enzyme: Glycerol-3-phosphate dehydrogenase [NAD(+)], cytoplasmic (Gpd1l)
2. Isodocosanoyl-CoA + Glycerol 3-phosphate => Coenzyme A + LPA(i-22:0/0:0); enzyme: Glycerol-3-phosphate acyltransferase 2, mitochondrial (Gpat2)
3. Transport: LPA(i-22:0/0:0) [Mitochondrial Outer Membrane] => LPA(i-22:0/0:0) [Endoplasmic Reticulum Membrane]
4. Heptadecanoyl-CoA + LPA(i-22:0/0:0) => Coenzyme A + PA(i-22:0/17:0); enzyme: 1-acylglycerol-3-phosphate O-acyltransferase 1
5. Water + PA(i-22:0/17:0) => DG(i-22:0/17:0/0:0) + Phosphate; enzyme: Lipin 2
6. DG(i-22:0/17:0/0:0) + Isotetradecanoyl-CoA => Coenzyme A + TG(i-22:0/17:0/i-14:0); enzyme: Diacylglycerol O-acyltransferase (Dgat1)

Linked pathways:
Glycolysis via Dihydroxyacetone phosphate

Proteins:
Glycerol-3-phosphate dehydrogenase [NAD(+)] (Gpd1l, D3ZAP9); Glycerol-3-phosphate acyltransferase 2, mitochondrial (Gpat2, D3ZI76); 1-acylglycerol-3-phosphate O-acyltransferase 1; Lipin 2; Diacylglycerol O-acyltransferase 1 (Dgat1, Q9ERM3)

Metabolites:
Coenzyme A; DG(i-22:0/17:0/0:0); Dihydroxyacetone phosphate; Glycerol 3-phosphate; Heptadecanoyl-CoA; Hydrogen Ion; Isodocosanoyl-CoA; Isotetradecanoyl-CoA; LPA(i-22:0/0:0); NAD; NADH; PA(i-22:0/17:0); Phosphate; TG(i-22:0/17:0/i-14:0); Water